One subsystem of AGORA2 Streptococcus mutans TCI 219, a genome-scale metabolic model of Streptococcus mutans TCI 219, version 2.01: 15 reactions and 15 genes.

- S-Adenosyl-L-methionine + zymosterol ⇌ S-Adenosyl-L-homocysteine + Fecosterol + H+ in the cytosol. S-Adenosyl-L-methionine:zymosterol C-methyltransferase, encoded by KA5_RS0104070 or WP_019316890.1.
- S-Adenosyl-L-methionine + Cycloartenol ⇌ 24-Methylenecycloartanol + S-Adenosyl-L-homocysteine + H+ in the cytosol. S-Adenosyl-L-methionine: Cycloartenol Methyltransferase, encoded by WP_019316890.1 or KA5_RS0104070.
- Caffeoyl-CoA + Pelargonidin 3,5-di-beta-D-glucoside ⇌ CoA + H+ + Pelargonidin 3-glucoside 5-caffeoylglucoside in the cytosol. hydroxycinnamoyl-CoA:anthocyanidin 3,5-diglucoside 5-O-glucoside-6-O-hydroxycinnamoyltransferase, encoded by KA5_RS0107010.
- Caffeoyl-CoA + Delphinidin 3,5-diglucoside ⇌ CoA + Delphinidin 3-glucoside 5-caffoyl-glucoside + H+ in the cytosol. hydroxycinnamoyl-CoA:anthocyanidin 3,5-diglucoside 5-O-glucoside-6-O-hydroxycinnamoyltransferase, encoded by KA5_RS0107010.
- 4-coumaroyl-CoA(4-) + Pelargonidin 3,5-di-beta-D-glucoside ⇌ Pelargonidin 3-O-beta-D-glucoside 5-O-(6-coumaroyl-beta-D-glucoside) + CoA in the cytosol. hydroxycinnamoyl-CoA:anthocyanidin 3,5-diglucoside 5-O-glucoside-6-O-hydroxycinnamoyltransferase, encoded by KA5_RS0107010.
- 4-coumaroyl-CoA(4-) + Delphinidin 3,5-diglucoside ⇌ Delphinidin 3-O-beta-D-glucoside 5-O-(6-coumaroyl-beta-D-glucoside) + CoA in the cytosol. hydroxycinnamoyl-CoA:anthocyanidin 3,5-diglucoside 5-O-glucoside-6-O-hydroxycinnamoyltransferase, encoded by KA5_RS0107010.
- Caffeoyl-CoA + Cyanin ⇌ Cyanidin 3-glucoside 5-caffeoylglucoside + CoA + H+ in the cytosol. hydroxycinnamoyl-CoA:anthocyanidin 3,5-diglucoside 5-O-glucoside-6-O-hydroxycinnamoyltransferase, encoded by KA5_RS0107010.
- 4-coumaroyl-CoA(4-) + Cyanin ⇌ Cyanidin 3-O-beta-D-glucoside 5-O-(6-coumaroyl-beta-D-glucoside) + CoA in the cytosol. hydroxycinnamoyl-CoA:anthocyanidin 3,5-diglucoside 5-O-glucoside-6-O-hydroxycinnamoyltransferase, encoded by KA5_RS0107010.
- NAD+ + (R)-Mandelate ⇌ Benzoylformate + H+ + NADH in the cytosol. (R)-mandelate:NAD+ 2-oxidoreductase, encoded by KA5_RS0104265 or WP_002264294.1.
- H2O + NAD+ + (R)-(+)-Citronellal ⇌ Citronellate + 2 H+ + NADH in the cytosol. (R)-(+)-Citronellal:NAD+ Oxidoreductase, encoded by WP_002264294.1 or KA5_RS0104265.
- H2O + NAD+ + (S)-3,7-Dimethyloct-6-enal ⇌ Citronellate + 2 H+ + NADH in the cytosol. (S)-(-)-Citronellal:NAD+ Oxidoreductase, encoded by WP_002264294.1 or KA5_RS0104265.
- NADP+ + Thiomorpholine 3-carboxylate ⇌ 3,4-Dehydrothiomorpholine-3-carboxylate + H+ + NADPH in the cytosol. thiomorpholine-3-carboxylate:NADP+ 5,6-oxidoreductase, encoded by WP_019316989.1 or I6L88_RS09460 or WP_002269739.1 or I6L88_RS03975 or I6L88_RS03970.
- NAD+ + Thiomorpholine 3-carboxylate ⇌ 3,4-Dehydrothiomorpholine-3-carboxylate + H+ + NADH in the cytosol. thiomorpholine-3-carboxylate:NAD+ 5,6-oxidoreductase, encoded by I6L88_RS03970 or I6L88_RS09460 or I6L88_RS03975 or WP_002269739.1 or WP_019316989.1.
- Violaxanthin ⇌ Neoxanthin in the cytosol. violaxanthin-neoxanthin isomerase (epoxide-opening), encoded by WP_019316927.1 or KA5_RS0102580 or WP_002263410.1 or WP_019316833.1 or I6L88_RS03910.
- 9-cis-Neoxanthin ⇌ 9-cis-Violaxanthin in the cytosol. violaxanthin-neoxanthin isomerase (epoxide-opening), encoded by WP_019316927.1 or KA5_RS0102580 or WP_019316833.1 or WP_002263410.1 or I6L88_RS03910.

Subsystem: Flavonoid, isoflavonoid, and polyphenol metabolism